Glutamate metabolism in Streptococcus mutans TCI 116
Subsystem of AGORA2 Streptococcus mutans TCI 116, a genome-scale metabolic model of Streptococcus mutans TCI 116, version 2.01. It holds 6 reactions and 11 genes.

1. D-Glutamate hydro-lyase (cyclizing)
   D-Glutamate <-> 5-Oxo-D-proline + Water  (cytosol)
   Genes: K5W_RS0103490 or WP_002261940.1

2. glutamate racemase, EC 5.1.1.3
   D-Glutamate <-> L-glutamate  (cytosol)
   Genes: (K5W_RS0107795 or WP_002262556.1) or I6L88_RS05240

3. ATP:L-glutamate 1-phosphotransferase
   ATP + L-glutamate + proton <-> ADP + L-Glutamyl 1-phosphate  (cytosol)
   Genes: K5W_RS0101565 or WP_002262488.1

4. Glutamine Synthetase, EC 6.3.1.2
   ATP + L-glutamate + Ammonium -> ADP + L-glutamine + proton + hydrogenphosphate  (cytosol)
   Genes: K5W_RS0101580

5. L-Glutamate:NADP+ oxidoreductase (transaminating), EC 1.4.1.13
   2 L-glutamate + Nicotinamide adenine dinucleotide phosphate <-> 2-Oxoglutarate + L-glutamine + proton + Nicotinamide adenine dinucleotide phosphate - reduced  (cytosol)
   Genes: unknown gene and (K5W_RS0101590 or K5W_RS0101585)

6. glutamate dehydrogenase (NADP), EC 1.4.1.4
   L-glutamate + Water + Nicotinamide adenine dinucleotide phosphate <-> 2-Oxoglutarate + proton + Nicotinamide adenine dinucleotide phosphate - reduced + Ammonium  (cytosol)
   Genes: K5W_RS0104050

Genes: K5W_RS0101565, WP_002262488.1, K5W_RS0101580, K5W_RS0104050, K5W_RS0103490, WP_002261940.1, K5W_RS0101590, K5W_RS0101585, K5W_RS0107795, WP_002262556.1, I6L88_RS05240